androstenedione degradation II (anaerobic) in an organism or community that the file does not name
Subsystem of L_lactis_310 (DriesClose/Validation-PaRMMoSaHN), a genome-scale metabolic model of an organism or community that the file does not name. It holds 20 reactions and 3 genes.

reaction | equation | compartment | EC | gene rule | PMID
rxn00598_c0: Succinyl-CoA:acetyl-CoA C-acyltransferase | CoA + 3-Oxoadipyl-CoA → Acetyl-CoA + Succinyl-CoA | cytosol | 2.3.1.9, 2.3.1.16 | MAHDIM_08525 or MAHDIM_10125 | -
rxn00676_c0: acetyl-CoA:propanoyl-CoA 2-C-acetyltransferase | Acetyl-CoA + Propionyl-CoA ⇌ CoA + 2-Methylacetoacetyl-CoA | cytosol | 2.3.1.9, 2.3.1.16 | MAHDIM_08525 or MAHDIM_10125 | -
rxn00874_c0: butanoyl-CoA:acetyl-CoA C-butanoyltransferase | Acetyl-CoA + Butyryl-CoA ⇌ CoA + 3-Oxohexanoyl-CoA | cytosol | 2.3.1.9, 2.3.1.16 | MAHDIM_08525 or MAHDIM_10125 | -
rxn02680_c0: Octanoyl-CoA:acetyl-CoA C-acyltransferase | Acetyl-CoA + Octanoyl-CoA ⇌ CoA + 3-Oxodecanoyl-CoA | cytosol | 2.3.1.9, 2.3.1.16 | MAHDIM_08525 or MAHDIM_10125 | -
rxn02804_c0: myristoyl-CoA:acetylCoA C-myristoyltransferase | Acetyl-CoA + Myristoyl-CoA ⇌ CoA + 3-Oxopalmitoyl-CoA | cytosol | 2.3.1.9, 2.3.1.16 | MAHDIM_08525 or MAHDIM_10125 | -
rxn03243_c0: Decanoyl-CoA:acetyl-CoA C-acyltransferase | Acetyl-CoA + Decanoyl-CoA ⇌ CoA + 3-Oxododecanoyl-CoA | cytosol | 2.3.1.9, 2.3.1.16 | MAHDIM_08525 or MAHDIM_10125 | -
rxn03248_c0: Hexanoyl-CoA:acetyl-CoA C-acyltransferase | Acetyl-CoA + Hexanoyl-CoA ⇌ CoA + 3-Oxooctanoyl-CoA | cytosol | 2.3.1.9, 2.3.1.16 | MAHDIM_08525 or MAHDIM_10125 | -
rxn03796_c0: rxn03796 | CoA + Benzoyl acetyl-CoA ⇌ H+ + Acetyl-CoA + Benzoyl-CoA | cytosol | 2.3.1.9, 2.3.1.16 | MAHDIM_08525 or MAHDIM_10125 | -
rxn05831_c0: Acyl-CoA:acetyl-CoA C-acyltransferase | Acetyl-CoA + Acyl-CoA ⇌ CoA + 3-Oxoacyl-CoA | cytosol | 2.3.1.9, 2.3.1.16 | MAHDIM_08525 or MAHDIM_10125 | -
rxn06510_c0: Lauroyl-CoA:acetyl-CoA C-acyltransferase | Acetyl-CoA + Lauroyl-CoA ⇌ CoA + 3-Oxotetradecanoyl-CoA | cytosol | 2.3.1.9, 2.3.1.16 | MAHDIM_08525 or MAHDIM_10125 | -
rxn07681_c0: rxn07681 | Acetyl-CoA + OPC6-CoA ⇌ CoA + 3-Oxo-OPC8-CoA | cytosol | 2.3.1.9, 2.3.1.16 | MAHDIM_08525 or MAHDIM_10125 | -
rxn07685_c0: rxn07685 | Acetyl-CoA + OPC4-CoA ⇌ CoA + 3-Oxo-OPC6-CoA | cytosol | 2.3.1.9, 2.3.1.16 | MAHDIM_08525 or MAHDIM_10125 | -
rxn07689_c0: rxn07689 | Acetyl-CoA + (+)-7-Isojasmonic acid CoA ⇌ CoA + 3-Oxo-OPC4-CoA | cytosol | 2.3.1.9, 2.3.1.16 | MAHDIM_08525 or MAHDIM_10125 | -
rxn07727_c0: rxn07727 | Acetyl-CoA + (4Z,7Z,10Z,13Z,16Z,19Z)-Docosahexaenoyl-CoA ⇌ CoA + (6Z,9Z,12Z,15Z,18Z,21Z)-3-Oxotetracosahexa-6,9,12,15,18,21-enoyl-CoA | cytosol | 2.3.1.9, 2.3.1.16 | MAHDIM_08525 or MAHDIM_10125 | -
rxn07743_c0: rxn07743 | Acetyl-CoA + (4Z,7Z,10Z,13Z,16Z)-Docosapentaenoyl-CoA ⇌ CoA + (6Z,9Z,12Z,15Z,18Z)-3-Oxotetracosapenta-6,9,12,15,18-enoyl-CoA | cytosol | 2.3.1.9, 2.3.1.16 | MAHDIM_08525 or MAHDIM_10125 | -
rxn07880_c0: 7-methyl-3-oxo-6-octenoyl-CoA:acetyl-CoA C-acyltransferase | CoA + 7-Methyl-3-oxo-6-octenoyl-CoA ⇌ Acetyl-CoA + 5-Methylhex-4-enoyl-CoA | cytosol | 2.3.1.9, 2.3.1.16 | MAHDIM_08525 or MAHDIM_10125 | -
rxn07884_c0: 3-methylcrotonyl-CoA:acetyl-CoA C-acyltransferase | CoA + 5-Methyl-3-oxo-4-hexenoyl-CoA ⇌ H+ + Acetyl-CoA + Dimethylacryloyl-CoA | cytosol | 2.3.1.9, 2.3.1.16 | MAHDIM_08525 or MAHDIM_10125 | -
rxn03288_c0: acetyl-CoA C-acyltransferase, putative / 3-ketoacyl-CoA thiolase, putative | CoA + 3alpha,7alpha-Dihydroxy-5beta-24-oxocholestanoyl-CoA → Propionyl-CoA + Chenodeoxyglycocholoyl-CoA | cytosol | 2.3.1.9, 2.3.1.16 | MAHDIM_08525 or MAHDIM_10125 | -
rxn08767_c0: 3-ketoacyl-CoA thiolase | CoA + 3-Oxostearoyl-CoA → H+ + Acetyl-CoA + Palmitoyl-CoA | cytosol | 2.3.1.9, 2.3.1.16 | MAHDIM_08525 or MAHDIM_10125 | -
rxn15510_c0: 3-Hydroxy-2-methylpropanoate:NAD+ oxidoreductase | NAD + (2R)-3-hydroxy-2-methylpropanoate ⇌ H+ + NADH + (2S)-2-methyl-3-oxopropanoate | cytosol | 1.1.1.31 | MAHDIM_12565 | -